# Cardiolipin Biosynthesis CL(18:1(9Z)/22:6(4Z,7Z,10Z,13Z,16Z,19Z)/20:4(5Z,8Z,11Z,14Z)/20:3(11Z,14Z,17Z)) (SMP0216367, PW218060)

Organism: Homo sapiens
Category: Metabolite Pathway / Metabolic

## Reactions among these elements
1. Dihydroxyacetone phosphate + NADH => Glycerol 3-phosphate + NAD; catalyst: Glycerol-3-phosphate dehydrogenase [NAD(+)], cytoplasmic (GPD1)
2. Oleoyl-CoA + Glycerol 3-phosphate => Coenzyme A + LysoPA(18:1(9Z)/0:0); catalyst: Glycerol-3-phosphate acyltransferase (GPAM), glycerol-3-phosphate acyltransferase
3. LysoPA(18:1(9Z)/0:0) + Docosahexaenoyl-CoA => PA(18:1(9Z)/22:6(4Z,7Z,10Z,13Z,16Z,19Z)) + Coenzyme A; catalyst: 1-Acyl-sn-glycerol-3-phosphate acyltransferase epsilon (AGPAT5)
4. Cytidine triphosphate + PA(18:1(9Z)/22:6(4Z,7Z,10Z,13Z,16Z,19Z)) => Pyrophosphate + CDP-DG(18:1(9Z)/22:6(4Z,7Z,10Z,13Z,16Z,19Z)); catalyst: Phosphatidate cytidylyltransferase 2 (CDS2)
5. CDP-DG(18:1(9Z)/22:6(4Z,7Z,10Z,13Z,16Z,19Z)) + Glycerol 3-phosphate => PGP(18:1(9Z)/22:6(4Z,7Z,10Z,13Z,16Z,19Z)) + Cytidine monophosphate; catalyst: CDP-diacylglycerol--glycerol-3-phosphate 3-phosphatidyltransferase, mitochondrial (PGS1)

## Proteins
Glycerol-3-phosphate dehydrogenase [NAD(+)], cytoplasmic (GPD1, P21695); 1-Acyl-sn-glycerol-3-phosphate acyltransferase epsilon (AGPAT5, Q9NUQ2); Phosphatidate cytidylyltransferase 2 (CDS2, O95674); CDP-diacylglycerol--glycerol-3-phosphate 3-phosphatidyltransferase, mitochondrial (PGS1, Q32NB8); Phosphatidylglycerophosphatase and protein-tyrosine phosphatase 1 (PTPMT1, Q8WUK0); Cardiolipin synthase (CRLS1, Q9UJA2); Glycerol-3-phosphate acyltransferase

## Genes in the diagram
GPAM

## Metabolites
CDP-DG(18:1(9Z)/22:6(4Z,7Z,10Z,13Z,16Z,19Z)); Coenzyme A; Cytidine monophosphate; Cytidine triphosphate; Dihydroxyacetone phosphate; Docosahexaenoyl-CoA; Glycerol 3-phosphate; Hydrogen Ion; LysoPA(18:1(9Z)/0:0); NAD; NADH; Oleoyl-CoA; PA(18:1(9Z)/22:6(4Z,7Z,10Z,13Z,16Z,19Z)); PG(16:0/16:0); PGP(18:1(9Z)/22:6(4Z,7Z,10Z,13Z,16Z,19Z)); Phosphate; Pyrophosphate; Water

## Description
Cardiolipin (CL) is an important component of the inner mitochondrial membrane where it constitutes about 20% of the total lipid composition. It is essential for the optimal function of numerous enzymes that are involved in mitochondrial energy metabolism (Wikipedia). Cardiolipin biosynthesis occurs mainly in the mitochondria, but there also exists an alternative synthesis route for CDP-diacylglycerol that takes place in the endoplasmic reticulum. This second route may supplement this pathway. All membrane-localized enzymes are coloured dark green in the image. First, dihydroxyacetone phosphate (or glycerone phosphate) from glycolysis is used by the cytosolic enzyme glycerol-3-phosphate dehydrogenase [NAD(+)] to synthesize sn-glycerol 3-phosphate. Second, the mitochondrial outer membrane enzyme glycerol-3-phosphate acyltransferase esterifies an acyl-group to the sn-1 position of sn-glycerol 3-phosphate to form 1-acyl-sn-glycerol 3-phosphate (lysophosphatidic acid or LPA). Third, the enzyme 1-acyl-sn-glycerol-3-phosphate acyltransferase converts LPA into phosphatidic acid (PA or 1,2-diacyl-sn-glycerol 3-phosphate) by esterifying an acyl-group to the sn-2 position of the glycerol backbone. PA is then transferred to the inner mitochondrial membrane to continue cardiolipin synthesis. Fourth, magnesium-dependent phosphatidate cytidylyltransferase catalyzes the conversion of PA into CDP-diacylglycerol. Fifth, CDP-diacylglycerol--glycerol-3-phosphate 3-phosphatidyltransferase synthesizes phosphatidylglycerophosphate (PGP). Sixth, phosphatidylglycerophosphatase and protein-tyrosine phosphatase dephosphorylates PGP to form phosphatidylglycerol (PG). Last, cardiolipin synthase catalyzes the synthesis of cardiolipin by transferring a phosphatidyl group from a second CDP-diacylglycerol to PG. It requires a divalent metal cation cofactor.

## References
PMID 16678169, PMID 21173190, PMID 22409430, PMID 18238778, PMID 24549054, PMID 7772607, PMID 14702039, PMID 17974005